One subsystem of 525284.18 (emmamglass/Gardnerella_Pangenome), a genome-scale metabolic model of Gardnerella vaginalis ATCC 14019: 9 reactions and 13 genes.
The model file names no subsystems; reactions are grouped by the subsystem or pathway that their identifiers have in BiGG, VMH, KEGG or MetaCyc, so a group may be only a fragment of its pathway.
The model names genes by KEGG entries, such as gvg:HMPREF0421_20588. These are probably homologs, not this organism's own genes.

reaction | equation | compartment | EC | gene rule | PMID
ARGSS | Citrulline + ATP + L-Aspartate -> L-Argininosuccinate + PPi + AMP + 2 H+ | cytosol | 6.3.4.5 | gvg:HMPREF0421_20588 | -
2-(Nomega-L-arginino)succinate arginine-lyase (fumarate-forming) | L-Argininosuccinate <-> L-Arginine + Fumarate | cytosol | 4.3.2.1 | gvg:HMPREF0421_20589 | -
ALT | 2-Oxoglutarate + L-Alanine <-> Pyruvate + L-Glutamate | cytosol | 2.6.1.2 | gvg:HMPREF0421_20226 or gvg:HMPREF0421_20798 | -
GOGAT | NADP + 2 L-Glutamate <-> L-Glutamine + NADPH + 2-Oxoglutarate + H+ | cytosol | 1.4.1.13 | pho:PH0876 or dps:DP0632 | -
Glutamate Dehydrogenase 2 | H2O + NADP + L-Glutamate <-> NH3 + NADPH + 2-Oxoglutarate + H+ | cytosol | 1.4.1.3, 1.4.1.4 | pho:PH0876 or dps:DP0632 | -
2-oxoglutarate-glutamate aminotransferase | 2-Oxoglutarate + L-Aspartate <-> L-Glutamate + Oxaloacetate | cytosol | 2.6.1.1 | gvg:HMPREF0421_20325 | -
Glucosamine--Fructose-6-Phosphate Aminotransferase (Isomerizing) | L-Glutamine + D-fructose-6-phosphate <-> L-Glutamate + D-Glucosamine phosphate | cytosol | 2.6.1.16 | gvg:HMPREF0421_20924 | -
Glutamate-Ammonia Ligase | ATP + NH3 + L-Glutamate -> ADP + Phosphate + L-Glutamine + H+ | cytosol | 6.3.1.2 | gvg:HMPREF0421_20432 or gvg:HMPREF0421_20521 | -
GLUN | H2O + L-Glutamine -> NH3 + L-Glutamate | cytosol | 3.5.1.2, 3.5.1.38, 6.3.5.4 | haxi:HAALTHF_04080n or gvg:HMPREF0421_20757 or gvg:HMPREF0421_20758 | -

Subsystem: Alanine, aspartate and glutamate metabolism